L-citrulline biosynthesis in an organism or community that the file does not name
Subsystem of YL27 (AGStecher/OMM12-Resource), a genome-scale metabolic model of an organism or community that the file does not name. It holds 3 reactions and 2 genes.

1. ATP:L-glutamate 5-phosphotransferase, EC 2.7.2.11
   ATP + L-Glutamate ⇌ ADP + L-Glutamyl 5-phosphate  (cytosol)
   Genes: QQR07979_1

2. L-glutamate-5-semialdehyde:NADP+ 5-oxidoreductase (phosphorylating), EC 1.2.1.41
   H+ + NADPH + L-Glutamyl 5-phosphate → Phosphate + NADP + L-Glutamate5-semialdehyde  (cytosol)
   Genes: QQR07977_1

3. (S)-4-Amino-5-oxopentanoate:NADP+ 5-oxidoreductase, EC 1.2.1.41
   NADPH + L-Glutamyl 1-phosphate → Phosphate + NADP + L-Glutamate1-semialdehyde  (cytosol)
   Genes: QQR07977_1

Genes: QQR07979_1, QQR07977_1